Path2Models BMID000000141770: N-Glycan biosynthesis
Organism: Thermobispora bispora (strain ATCC 19993 / DSM 43833 / CBS 139.67 / JCM 10125 / NBRC 14880 / R51)
1 reaction and 1 gene.
The model assigns no subsystems; reactions are grouped by the KEGG pathway of their KEGG reaction, so a group may be only a fragment of its pathway. Arrows are two-way because the pipeline did not curate directions.

reaction | equation | compartment | EC | gene rule | PMID
GDPmannose:dolichyl-phosphate O-beta-D-mannosyltransferase | H(+) + GDP-alpha-D-mannose + Dolichyl phosphate <-> Dolichyl phosphate D-mannose + GDP(2-) | intracellular | 2.4.1.83 | Tbis_1807 | -